One subsystem of SRR9220547.asm1 (Gibbons-Lab/2021_microbiome_course_data), a genome-scale metabolic model of an organism or community that the file does not name: 12 reactions and 7 genes.
The model file names no subsystems; reactions are grouped by the subsystem or pathway that their identifiers have in BiGG, VMH, KEGG or MetaCyc, so a group may be only a fragment of its pathway.

1. 3-Methyl-2-oxopentanoate:lipoamide oxidoreductase(decarboxylating and acceptor-2-methylpropanoylating), EC 1.2.4.4
   (S)-3-Methyl-2-oxopentanoate + H+ + Lipoamide => S-(2-Methylbutanoyl)-dihydrolipoamide + CO2  (cytosol)
   Genes: k141_775_55 and k141_775_56

2. S-2-methylbutanoyl-CoA enzyme N6-dihydrolipoyllysine
   S-(2-Methylbutanoyl)-dihydrolipoamide + CoA <=> 2-Methylbutanoyl-CoA + Dihydrolipoamide  (cytosol)

3. 2-methylpropanoyl-CoA enzyme N6-dihydrolipoyllysine
   Dihydrolipoamide + Isobutyryl-CoA <=> S-(2-Methylpropanoyl)-dihydrolipoamide + CoA + H+  (cytosol)

4. BKDA2
   3-Methyl-2-oxobutanoate + Lipoamide => S-(2-Methylpropanoyl)-dihydrolipoamide + CO2  (cytosol)
   Genes: k141_775_55 and k141_775_56

5. Transport by Glut-5 Transporter into Extracellular Space
   D-Glucarate [extracellular space] <=> D-Glucarate [cytosol]

6. Glycerate kinase
   ATP + (R)-Glycerate => 3-Phospho-D-glycerate + ADP + H+  (cytosol)
   Genes: k141_808_3

7. Glycerophosphodiester phosphodiesterase (Glycerophosphocholine)
   Sn-Glycero-3-phosphocholine + H2O => Choline + Glycerol 3-phosphate + H+  (extracellular space)
   Genes: k141_1055_4 or k141_303_4

8. Glycerophosphodiester phosphodiesterase (Glycerophosphoethanolamine)
   Glycerophosphoglycerol + H2O => Glycerol 3-phosphate + Glycerol + H+  (extracellular space)
   Genes: k141_1055_4 or k141_303_4

9. Glycerophosphodiester phosphodiesterase (Glycerophosphoserine)
   Glycerophosphoserine + H2O => Glycerol 3-phosphate + H+ + L-Serine  (extracellular space)
   Genes: k141_1055_4 or k141_303_4

10. Glycerophosphodiester phosphodiesterase (Glycerophosphoglycerol)
   Glycerophosphoglycerol [extracellular space] + H2O [cytosol] => Glycerol 3-phosphate [cytosol] + Glycerol [cytosol] + H+ [cytosol]
   Genes: k141_1055_4 or k141_303_4

11. Glycerol kinase (reversible)
   ATP + Glycerol => ADP + Glycerol 3-phosphate + H+  (cytosol)
   Genes: k141_483_74

12. NAD diphosphatase, peroxisomal
   H2O + NAD+ <=> AMP + NMN + 2 H+  (cytosol)
   Genes: k141_1305_21

Subsystem: Lipid Metabolism